Anaplerotic Reactions in Escherichia coli str. K-12 substr. MG1655
Subsystem of iJO1366 (dn8-bit/Muacc), a genome-scale metabolic model of Escherichia coli str. K-12 substr. MG1655. It holds 8 reactions and 10 genes.

1. Isocitrate lyase, EC 4.1.3.1
   Isocitrate => Glyoxylate + Succinate  (cytoplasm)
   Genes: aceA

2. malate synthase, EC 4.1.3.2
   H2O + Acetyl-CoA + Glyoxylate => H+ + CoA + L-Malate  (cytoplasm)
   Genes: aceB or glcB

3. malic enzyme (NADP), EC 1.1.1.40
   NADP+ + L-Malate => Pyruvate + NADPH + CO2  (cytoplasm)
   Genes: maeB

4. malic enzyme (NAD), EC 1.1.1.38
   NAD+ + L-Malate => Pyruvate + NADH + CO2  (cytoplasm)
   Genes: maeA

5. inorganic diphosphatase, EC 3.6.1.1
   Diphosphate + H2O => H+ + 2 Phosphate  (cytoplasm)
   Genes: (umpG or ppa) or ppx

6. inorganic triphosphatase, EC 3.6.1.1
   Inorganic triphosphate + H2O => Diphosphate + H+ + Phosphate  (cytoplasm)
   Genes: ppx or umpG

7. phosphoenolpyruvate carboxylase, EC 4.1.1.31
   H2O + CO2 + Phosphoenolpyruvate => H+ + Oxaloacetate + Phosphate  (cytoplasm)
   Genes: ppc

8. phosphoenolpyruvate carboxykinase, EC 4.1.1.49
   Oxaloacetate + ATP => CO2 + Phosphoenolpyruvate + ADP  (cytoplasm)
   Genes: pck